Glycolysis / Gluconeogenesis in Pseudomonas paraeruginosa PA7
Subsystem of Pseudomonas_aeruginosa_PA7_SEED_model (liaochen1988/Source_code_for_Pseudomonas_Metabolomics_Paper), a genome-scale metabolic model of Pseudomonas paraeruginosa PA7. It holds 22 reactions and 36 genes.
The model file names no subsystems; reactions are grouped by the subsystem or pathway that their identifiers have in BiGG, VMH, KEGG or MetaCyc, so a group may be only a fragment of its pathway.

reaction | equation | compartment | EC | gene rule | PMID
rxn00247_c0: ATP oxaloacetate carboxy lyase transphosphorylatingphosphoenolpyruvate forming | ATP + Oxaloacetate => ADP + CO2 + Phosphoenolpyruvate | cytosol_0 | 4.1.1.49 | fig|287.6657.peg.5839 or fig|287.6657.peg.2909 | -
rxn00519_c0: ITP oxaloacetate carboxy lyase adding ITP phosphoenolpyruvate forming | Oxaloacetate + ITP <=> CO2 + Phosphoenolpyruvate + IDP | cytosol_0 | 4.1.1.32 | fig|287.6657.peg.5998 | -
rxn00148_c0: ATP pyruvate 2 O phosphotransferase | ATP + Pyruvate <=> ADP + Phosphoenolpyruvate + H+ | cytosol_0 | 2.7.1.40 | fig|287.6657.peg.3781 or fig|287.6657.peg.4829 | -
rxn00459_c0: 2 phospho D glycerate hydro lyase phosphoenolpyruvate forming | 2-Phospho-D-glycerate <=> H2O + Phosphoenolpyruvate | cytosol_0 | 4.2.1.11 | fig|287.6657.peg.1480 | -
rxn00305_c0: GTP oxaloacetate carboxy lyase adding GTPphosphoenolpyruvate forming | Oxaloacetate + GTP => CO2 + GDP + Phosphoenolpyruvate | cytosol_0 | 4.1.1.32 | fig|287.6657.peg.5998 | -
rxn00499_c0: (S)-Lactate:NAD+ oxidoreductase | NAD + L-Lactate <=> NADH + Pyruvate + H+ | cytosol_0 | 1.1.1.27 | (fig|287.6657.peg.2832 or fig|287.6657.peg.5409) or (fig|287.6657.peg.5409 or fig|287.6657.peg.2832) | -
rxn00011_c0: pyruvate thiamin diphosphate acetaldehydetransferase decarboxylating | Pyruvate + TPP + H+ => CO2 + 2-Hydroxyethyl-ThPP | cytosol_0 | 1.2.4.1, 2.2.1.6, 4.1.1.1 | (fig|287.6657.peg.5330 and fig|287.6657.peg.5329) or fig|287.6657.peg.5659 | -
rxn02342_c0: 2-(alpha-Hydroxyethyl)thiamine diphosphate:lipoamide | Lipoamide + 2-Hydroxyethyl-ThPP <=> TPP + S-Acetyldihydrolipoamide | cytosol_0 | 1.2.4.1 | fig|287.6657.peg.5659 | -
rxn01871_c0: acetyl-CoA:enzyme N6-(dihydrolipoyl)lysine S-acetyltransferase | Acetyl-CoA + Dihydrolipoamide <=> CoA + S-Acetyldihydrolipoamide | cytosol_0 | 2.3.1.12 | fig|287.6657.peg.5660 or fig|287.6657.peg.925 | -
rxn01106_c0: 2-Phospho-D-glycerate 2,3-phosphomutase | 2-Phospho-D-glycerate <=> 3-Phosphoglycerate | cytosol_0 | 5.4.2.1, 5.4.2.11, 5.4.2.12 | fig|287.6657.peg.5771 | -
rxn01100_c0: ATP:3-phospho-D-glycerate 1-phosphotransferase | ATP + 3-Phosphoglycerate <=> ADP + 1,3-Bisphospho-D-glycerate | cytosol_0 | 2.7.2.3 | fig|287.6657.peg.658 | -
rxn00781_c0: D-Glyceraldehyde-3-phosphate:NAD+ oxidoreductase(phosphorylating) | NAD + Phosphate + Glyceraldehyde3-phosphate <=> NADH + H+ + 1,3-Bisphospho-D-glycerate | cytosol_0 | 1.2.1.12, 1.2.1.59 | fig|287.6657.peg.1897 | -
rxn01216_c0: 3 phospho D glycerate 1 2 phosphomutase | H+ + 1,3-Bisphospho-D-glycerate <=> DPG | cytosol_0 | 5.4.2.1, 5.4.2.4 | fig|287.6657.peg.6000 | -
rxn00782_c0: D-Glyceraldehyde-3-phosphate:NADP+ oxidoreductase(phosphorylating) | NADPH + H+ + 1,3-Bisphospho-D-glycerate => NADP + Phosphate + Glyceraldehyde3-phosphate | cytosol_0 | 1.2.1.13, 1.2.1.59 | fig|287.6657.peg.345 | -
rxn00747_c0: D glyceraldehyde 3 phosphate aldose ketose isomerase | Glyceraldehyde3-phosphate <=> Glycerone-phosphate | cytosol_0 | 5.3.1.1 | fig|287.6657.peg.5386 | -
rxn00543_c0: Ethanol:NAD+ oxidoreductase | NAD + Ethanol <=> NADH + H+ + Acetaldehyde | cytosol_0 | 1.1.1.1, 1.1.1.71 | (fig|287.6657.peg.3141 or fig|287.6657.peg.6107 or fig|287.6657.peg.3855 or fig|287.6657.peg.5833 or fig|287.6657.peg.3254 or fig|287.6657.peg.2918) or (fig|287.6657.peg.3254 or fig|287.6657.peg.2918 or fig|287.6657.peg.3141 or fig|287.6657.peg.3855 or fig|287.6657.peg.6107 or fig|287.6657.peg.5833) | -
rxn00506_c0: Acetaldehyde:NAD+ oxidoreductase | H2O + NAD + Acetaldehyde => NADH + Acetate + 2 H+ | cytosol_0 | 1.2.1.3, 1.2.1.5 | fig|287.6657.peg.3856 or fig|287.6657.peg.1066 or fig|287.6657.peg.3260 or fig|287.6657.peg.3135 or fig|287.6657.peg.310 or fig|287.6657.peg.462 or fig|287.6657.peg.5989 | -
rxn00704_c0: alpha-D-Glucose 1-phosphate 1,6-phosphomutase | Glucose-1-phosphate <=> D-glucose-6-phosphate | cytosol_0 | 5.4.2.2, 5.4.2.5 | fig|287.6657.peg.6000 | -
rxn01977_c0: alpha-D-Glucose 6-phosphate ketol-isomerase | D-glucose-6-phosphate <=> beta-D-Glucose 6-phosphate | cytosol_0 | 5.1.3.15, 5.3.1.9 | fig|287.6657.peg.5369 | -
rxn02380_c0: beta-D-Glucose 6-phosphate ketol-isomerase | beta-D-Glucose 6-phosphate <=> D-fructose-6-phosphate | cytosol_0 | 5.3.1.9 | fig|287.6657.peg.5369 | -
rxn01169_c0: ATP beta D glucose 6 phosphotransferase | ATP + beta-D-Glucose <=> ADP + H+ + beta-D-Glucose 6-phosphate | cytosol_0 | 2.7.1.1, 2.7.1.2 | fig|287.6657.peg.1900 | -
rxn01171_c0: D glucose 1 epimerase | D-Glucose <=> beta-D-Glucose | cytosol_0 | 5.1.3.3 | fig|287.6657.peg.6102 or fig|287.6657.peg.1909 | -